De Novo Triacylglycerol Biosynthesis TG(14:0/18:2(9Z,12Z)/15:0) (PW133722)

Organism: Mus musculus
Category: Metabolic
Propagated by homology from PW017475

Summary
A triglyceride (TG, triacylglycerol, TAG, or triacylglyceride) is an ester derived from glycerol and three fatty acids. Triglycerides are the main constituents of body fat in humans and other animals, as well as vegetable fat. They are also present in the blood to enable the bidirectional transference of adipose fat and blood glucose from the liver, and are a major component of human skin oils. (Wikipedia) De novo biosynthesis of triglycerides is also known as the phosphatidic acid pathway, and it is mainly associated with the liver and adipose tissue. All membrane-localized enzymes are coloured dark green in the image. First, dihydroxyacetone phosphate (or glycerone phosphate) from glycolysis is used by the cytosolic enzyme glycerol-3-phosphate dehydrogenase [NAD(+)] to synthesize sn-glycerol 3-phosphate. Second, the mitochondrial outer membrane enzyme glycerol-3-phosphate acyltransferase esterifies an acyl-group to the sn-1 position of sn-glycerol 3-phosphate to form 1-acyl-sn-glycerol 3-phosphate (lysophosphatidic acid or LPA). The next three steps are localized to the endoplasmic reticulum membrane. The enzyme 1-acyl-sn-glycerol-3-phosphate acyltransferase converts LPA into phosphatidic acid (1,2-diacyl-sn-glycerol 3-phosphate) by esterifying an acyl-group to the sn-2 position of the glycerol backbone. Next, magnesium-dependent phosphatidate phosphatase catalyzes the conversion of phosphatidic acid into diacylglycerol. Last, the enzyme diacylglycerol O-acyltransferase synthesizes triacylglycerol from diacylglycerol and a fatty acyl-CoA.

Reactions among these elements
1. Dihydroxyacetone phosphate + NADH => Glycerol 3-phosphate + NAD; catalysed by Glycerol-3-phosphate dehydrogenase [NAD(+)], cytoplasmic (Gpd1)
2. Tetradecanoyl-CoA  + Glycerol 3-phosphate => Coenzyme A + LysoPA(14:0/0:0); catalysed by Glycerol-3-phosphate acyltransferase (Gpam), glycerol-3-phosphate acyltransferase
3. LysoPA(14:0/0:0) + Linoleoyl-CoA => Coenzyme A + PA(14:0/18:2(9Z,12Z)); catalysed by 1-Acyl-sn-glycerol-3-phosphate acyltransferase (Agpat2)
4. PA(14:0/18:2(9Z,12Z)) + Water => DG(14:0/18:2(9Z,12Z)/0:0) + Phosphate; catalysed by Phosphatidate phosphatase (Lpin1)
5. DG(14:0/18:2(9Z,12Z)/0:0) + Pentadecanoyl-CoA => TG(14:0/18:2(9Z,12Z)/15:0) + Coenzyme A; catalysed by Diacylglycerol O-acyltransferase

Proteins
Glycerol-3-phosphate dehydrogenase [NAD(+)], cytoplasmic (Gpd1, P13707)

Metabolites
Coenzyme A; DG(14:0/18:2(9Z,12Z)/0:0); Dihydroxyacetone phosphate; Glycerol 3-phosphate; Hydrogen Ion; Linoleoyl-CoA; LysoPA(14:0/0:0); NAD; NADH; PA(14:0/18:2(9Z,12Z)); Pentadecanoyl-CoA; Phosphate; Tetradecanoyl-CoA ; TG(14:0/18:2(9Z,12Z)/15:0); Water